One subsystem of Path2Models BMID000000141733, a genome-scale metabolic model of Chlamydia muridarum (strain MoPn / Nigg): 1 reaction and 1 gene.
The model assigns no subsystems; reactions are grouped by the KEGG pathway of their KEGG reaction, so a group may be only a fragment of its pathway. Arrows are two-way because the pipeline did not curate directions.

reaction | equation | compartment | EC | gene rule | PMID
retinyl-palmitate palmitohydrolase | H2O + all-trans-retinyl palmitate <=> H(+) + palmitate + all-trans-retinol | intracellular | 3.1.1.-, 3.1.1.1, 3.1.1.13, 3.1.1.21, 3.1.1.3, 3.1.1.64 | MetaCyc_GHYU_426_MONOMER | -

Subsystem: Retinol metabolism